Cardiolipin Biosynthesis CL(16:0/18:1(11Z)/18:2(9Z,12Z)/18:3(9Z,12Z,15Z)) (SMP0083710, PW084728)

Organism: Caenorhabditis elegans
Category: Metabolite Pathway / Metabolic

Description:
Cardiolipin (CL) is an important component of the inner mitochondrial membrane where it constitutes about 20% of the total lipid composition. It is essential for the optimal function of numerous enzymes that are involved in mitochondrial energy metabolism (Wikipedia). Cardiolipin biosynthesis occurs mainly in the mitochondria, but there also exists an alternative synthesis route for CDP-diacylglycerol that takes place in the endoplasmic reticulum. This second route may supplement this pathway. All membrane-localized enzymes are coloured dark green in the image. First, dihydroxyacetone phosphate (or glycerone phosphate) from glycolysis is used by the cytosolic enzyme glycerol-3-phosphate dehydrogenase [NAD(+)] to synthesize sn-glycerol 3-phosphate. Second, the mitochondrial outer membrane enzyme glycerol-3-phosphate acyltransferase esterifies an acyl-group to the sn-1 position of sn-glycerol 3-phosphate to form 1-acyl-sn-glycerol 3-phosphate (lysophosphatidic acid or LPA). Third, the enzyme 1-acyl-sn-glycerol-3-phosphate acyltransferase converts LPA into phosphatidic acid (PA or 1,2-diacyl-sn-glycerol 3-phosphate) by esterifying an acyl-group to the sn-2 position of the glycerol backbone. PA is then transferred to the inner mitochondrial membrane to continue cardiolipin synthesis. Fourth, magnesium-dependent phosphatidate cytidylyltransferase catalyzes the conversion of PA into CDP-diacylglycerol. Fifth, CDP-diacylglycerol--glycerol-3-phosphate 3-phosphatidyltransferase synthesizes phosphatidylglycerophosphate (PGP). Sixth, phosphatidylglycerophosphatase and protein-tyrosine phosphatase dephosphorylates PGP to form phosphatidylglycerol (PG). Last, cardiolipin synthase catalyzes the synthesis of cardiolipin by transferring a phosphatidyl group from a second CDP-diacylglycerol to PG.

Proteins:
Probable glycerol-3-phosphate dehydrogenase 2 (gpdh-2, P34517); Probable cardiolipin synthase (CMP-forming) (crls-1, O01916); Uncharacterized protein (F13D11.3, Q19388); CDP-diacylglycerol--glycerol-3-phosphate 3-phosphatidyltransferase (pgs-1, Q9BL79); Phosphatidate cytidylyltransferase (cdgs-1, P53439); Putative 1-acyl-sn-glycerol-3-phosphate acyltransferase acl-1 (acl-1, Q93841); Probable glycerol-3-phosphate acyltransferase, mitochondrial (acl-6, Q22949)

Metabolites:
CDP-DG(16:0/18:1(11Z)); CDP-DG(18:2(9Z,12Z)/18:3(9Z,12Z,15Z)); CL(16:0/18:1(11Z)/18:2(9Z,12Z)/18:3(9Z,12Z,15Z)); Coenzyme A; Cytidine monophosphate; Cytidine triphosphate; Dihydroxyacetone phosphate; Glycerol 3-phosphate; Hydrogen Ion; LPA(16:0/0:0); NAD; NADH; PA(16:0/18:1(11Z)); PG(16:0/18:1(11Z)); PGP(16:0/18:1(11Z)); Palmityl-CoA; Phosphate; Pyrophosphate; Water; cis-Vaccenoyl-CoA

Steps:
1. NADH + Dihydroxyacetone phosphate + Hydrogen Ion => NAD + Glycerol 3-phosphate; catalysed by Glycerol-3-phosphate dehydrogenase [NAD(+)], cytoplasmic (gpdh-2)
2. Palmityl-CoA + Glycerol 3-phosphate => Coenzyme A + LPA(16:0/0:0); catalysed by Probable glycerol-3-phosphate acyltransferase, mitochondrial (acl-6)
3. LPA(16:0/0:0) + cis-Vaccenoyl-CoA => Coenzyme A + PA(16:0/18:1(11Z)); catalysed by Putative 1-acyl-sn-glycerol-3-phosphate acyltransferase acl-1 (acl-1)
4. Transport: PA(16:0/18:1(11Z)) [Mitochondrial Outer Membrane] => PA(16:0/18:1(11Z)) [Mitochondrial Inner Membrane]
5. Cytidine triphosphate + PA(16:0/18:1(11Z)) => CDP-DG(16:0/18:1(11Z)) + Pyrophosphate; catalysed by Phosphatidate cytidylyltransferase (cdgs-1); EC 2.7.7.41
6. CDP-DG(16:0/18:1(11Z)) + Glycerol 3-phosphate => Cytidine monophosphate + PGP(16:0/18:1(11Z)); catalysed by CDP-diacylglycerol--glycerol-3-phosphate 3-phosphatidyltransferase (pgs-1); EC 2.7.8.5
7. Water + PGP(16:0/18:1(11Z)) => PG(16:0/18:1(11Z)) + Phosphate; catalysed by Uncharacterized protein (F13D11.3)
8. CDP-DG(18:2(9Z,12Z)/18:3(9Z,12Z,15Z)) + PG(16:0/18:1(11Z)) => Cytidine monophosphate + CL(16:0/18:1(11Z)/18:2(9Z,12Z)/18:3(9Z,12Z,15Z)); catalysed by Probable cardiolipin synthase (CMP-forming) (crls-1)

Linked pathways:
Glycolysis via Dihydroxyacetone phosphate

References:
PMID 22409430, PMID 28978773, PMID 26121959, PMID 7906398, PMID 9851916, PMID 24449268